AGORA2 Escherichia coli BCE001 MS16: Vitamin B12 metabolism
Organism: Escherichia coli BCE001 MS16
22 reactions and 17 genes.

1. adenosylcobinamide amidohydrolase, EC 3.5.1.90
   adenosyl-cobyric acid + 1-Aminopropan-2-ol ⇌ Adenosyl cobinamide + H2O  (cytosol)
   Genes: WP_001307158.1

2. Adenosyl cobinamide kinase, EC 2.7.1.156
   Adenosyl cobinamide + ATP → Adenosyl cobinamide phosphate + ADP + H+  (cytosol)
   Genes: ECBCE001MS16_RS10555 or (WP_000951778.1 or ECBCE001MS16_RS24530)

3. Adenosyl cobinamide phosphate guanyltransferase, EC 2.7.1.156
   Adenosyl cobinamide phosphate + GTP + H+ → Adenosine-GDP-cobinamide + Diphosphate  (cytosol)
   Genes: 1116037.3.2053_35.peg

4. Adenosylcobalamin 5-phosphate synthase, EC 3.1.3.73
   Adenosine-GDP-cobinamide + N1-(alpha-D-ribosyl)-5,6-dimethylbenzimidazole → Adenosylcobalamin + GMP + H+  (cytosol)
   Genes: 1116037.3.2052_37.peg

5. cob(I)alamin adenosyltransferase, EC 2.5.1.17
   ATP + Cob(I)alamin + H+ ⇌ Adenosylcobalamin + triphosphate(5-)  (cytosol)

6. Cobinamide adenyltransferase, EC 2.5.1.17
   ATP + Cobinamide + H+ ⇌ Adenosyl cobinamide + triphosphate(5-)  (cytosol)
   Genes: ECBCE001MS16_RS06625 or WP_001701011.1

7. Adenosyl cobinamide kinase (GTP), EC 2.7.1.156
   Adenosyl cobinamide + GTP → Adenosyl cobinamide phosphate + GDP + H+  (cytosol)
   Genes: ECBCE001MS16_RS10555 or (ECBCE001MS16_RS24530 or WP_000951778.1)

8. adenosylcobinamide-phosphate synthase, EC 6.3.1.10
   adenosyl-cobyric acid + 1-Aminopropan-2-ol + ATP → Adenosyl cobinamide + ADP + H+ + phosphate  (cytosol)
   Genes: 1116037.3.1082.peg

9. adenosylcobinamide-phosphate synthase, EC 6.3.1.10
   adenosyl-cobyric acid + D-1-Aminopropan-2-ol O-phosphate + ATP → Adenosyl cobinamide phosphate + ADP + H+ + phosphate  (cytosol)
   Genes: 1116037.3.1082.peg

10. NADH cobIIalamin oxidoreductase, EC 1.16.1.4
   2 Cob(I)alamin + H+ + NAD+ ⇌ 2 Cob(II)alamin + NADH  (cytosol)
   Genes: ECBCE001MS16_RS10650

11. precorrin-4 C11-methyltransferase, EC 2.1.1.133
   S-Adenosyl-L-methionine + cobalt-precorrin 4 → S-Adenosyl-L-homocysteine + cobalt-precorrin 5 + H+  (cytosol)

12. S adenosyl L methionine precorrin 1 C methyltransferase
   S-Adenosyl-L-methionine + Precorrin 1 ⇌ S-Adenosyl-L-homocysteine + dihydrosirohydrochlorin  (cytosol)
   Genes: ECBCE001MS16_RS18810

13. S adenosyl L methionine uroporphyrinogen III C methyltransferase
   S-Adenosyl-L-methionine + Uroporphyrinogen III ⇌ S-Adenosyl-L-homocysteine + H+ + Precorrin 1  (cytosol)
   Genes: ECBCE001MS16_RS18810

14. sirohydrochlorin dehydrogenase (NAD), EC 1.3.1.76, 2.1.1.107
   dihydrosirohydrochlorin + NAD+ → H+ + NADH + sirohydrochlorin  (cytosol)
   Genes: 1116037.3.3675_1.peg or 1116037.3.3675_1.peg

15. sirohydrochlorin ferrochelatase, EC 2.1.1.107, 1.3.1.76, 4.99.1.4
   Fe2+ + sirohydrochlorin → 3 H+ + Siroheme  (cytosol)
   Genes: ECBCE001MS16_RS18810

16. precorrin-5 C1-methyltransferase, EC 2.1.1.-
   S-Adenosyl-L-methionine + cobalt-precorrin 5 + H2O → Acetaldehyde + S-Adenosyl-L-homocysteine + cobalt-precorrin 6 + H+  (cytosol)

17. Oxygen Independent coproporphyrinogen-III oxidase, EC 1.3.99.22
   2 S-Adenosyl-L-methionine + Coproporphyrinogen III → 2 CO2 + 2 5-Deoxyadenosine + 2 L-methionine + Protoporphyrinogen IX  (cytosol)
   Genes: ECBCE001MS16_RS21625

18. protoporphyrinogen oxidase (anaerobic), EC 1.3.3.4
   3 Fumarate + Protoporphyrinogen IX → Protoporphyrin + 3 Succinate  (cytosol)
   Genes: ECBCE001MS16_RS21535

19. cob(II)yrinic acid a,c-diamide reductase, EC 1.16.8.1
   2 Cob(II)yrinate a,c diamide + NADH → 2 Cob(I)yrinate a,c diamide + H+ + NAD+  (cytosol)

20. cob(I)yrinic acid a,c-diamide adenosyltransferase, EC 2.5.1.17
   ATP + Cob(I)yrinate a,c diamide + H+ → Adenosyl cobyrinate diamide + triphosphate(5-)  (cytosol)
   Genes: 1116037.3.1282_29.peg or 1116037.3.2069_30.peg

21. L threonine kinase, EC 2.7.1.177
   ATP + L-threonine → ADP + H+ + L-Threonine O-3-phosphate  (cytosol)

22. alpha-ribazole 5-phosphate phosphatase, EC 3.1.3.-
   N1-(5-Phospho-alpha-D-ribosyl)-5,6-dimethylbenzimidazole + H2O → phosphate + N1-(alpha-D-ribosyl)-5,6-dimethylbenzimidazole  (cytosol)
   Genes: ECBCE001MS16_RS02835